Model Exported from COBRA Toolbox (emilpaulitz/PCM): alpha-Linolenic acid metabolism
Organism: an organism or community that the file does not name
3 reactions and 8 genes.

1. (9S,13S)-10,11-dihydro-12-oxo-15-phytoenoate:NADP+ 4-oxidoreductasee, EC 1.3.1.42
   NADP+ + (9S,13S,15Z)-12-Oxo-10,11-dihydrophyto-15-enoate <-> NADPH + H+, proton + (9S,13S,15Z)-12-Oxophyto-10,15-dienoate  (chloroplast)
   Genes: TAV2_LOCUS16314

2. rxn07650, EC 3.1.1.32
   H2O, water + Phosphatidylcholine -> (9Z,12Z,15Z)-Octadecatrienoic acid + 2-Acyl-sn-glycero-3-phosphocholine  (chloroplast)
   Genes: lcl_OU466857.2_prot_CAH2038814.1_3660 or lcl_OU466857.2_prot_CAH2039099.1_3943 or lcl_OU466861.1_prot_CAH2063072.1_71 or lcl_OU466861.1_prot_CAH2063197.1_134
   Note: Evidence and GPR from Uniprot or BRENDA

3. rxn07654, EC 1.13.11.12
   O2, oxygen + (9Z,12Z,15Z)-Octadecatrienoic acid -> 9(S)-HPOT  (chloroplast)
   Genes: lcl_OU466861.1_prot_CAH2062936.1_2 or lcl_OU466861.1_prot_CAH2065927.1_1952 or lcl_OU466861.1_prot_CAH2066942.1_2458
   Note: Imported from aragem model, gpr from Uniprot

Genes: lcl_OU466861.1_prot_CAH2062936.1_2, lcl_OU466861.1_prot_CAH2065927.1_1952, lcl_OU466861.1_prot_CAH2066942.1_2458, TAV2_LOCUS16314, lcl_OU466857.2_prot_CAH2038814.1_3660, lcl_OU466857.2_prot_CAH2039099.1_3943, lcl_OU466861.1_prot_CAH2063072.1_71, lcl_OU466861.1_prot_CAH2063197.1_134